L-rhamnose degradation I in an organism or community that the file does not name
Subsystem of bin1 (pavan-kumar-s/community_modelling), a genome-scale metabolic model of an organism or community that the file does not name. It holds 7 reactions and 3 genes.

1. ATP:L-xylulose 1-phosphotransferase, EC 2.7.1.5
   ATP + L-Lyxulose => H+ + ADP + L-Xylulose 1-phosphate  (cytosol)
   Genes: NODE_35_44029_45492

2. L-xylulose 1-phosphate glycolaldehyde-lyase (glycerone-phosphate-forming), EC 4.1.2.19
   L-Xylulose 1-phosphate <=> Glycerone-phosphate + Glycolaldehyde  (cytosol)
   Genes: NODE_35_46833_47654

3. L-Rhamnulose-1-phosphate lactaldehyde-lyase, EC 4.1.2.19
   L-Rhamnulose 1-phosphate <=> Glycerone-phosphate + L-Lactaldehyde  (cytosol)
   Genes: NODE_35_46833_47654

4. L-Rhamnose ketol-isomerase, EC 5.3.1.14
   L-Rhamnose <=> L-Rhamnulose  (cytosol)
   Genes: NODE_35_45492_46745

5. ATP:L-rhamnulose 1-phosphotransferase, EC 2.7.1.5
   ATP + L-Rhamnulose => H+ + ADP + L-Rhamnulose 1-phosphate  (cytosol)
   Genes: NODE_35_44029_45492

6. L-Rhamnose ketol-isomerase, EC 5.3.1.14
   beta-L-Rhamnose <=> L-Rhamnulose  (cytosol)
   Genes: NODE_35_45492_46745

7. L-Rhamnose ketol-isomerase, EC 5.3.1.14
   alpha-L-Rhamnose <=> L-Rhamnulose  (cytosol)
   Genes: NODE_35_45492_46745

Genes: NODE_35_46833_47654, NODE_35_44029_45492, NODE_35_45492_46745